Fatty acid biosynthesis in Lactiplantibacillus plantarum
Subsystem of Lactobacillus plantarum strain RI-393 (Tjmoutinho/Lactobacillus), a genome-scale metabolic model of Lactiplantibacillus plantarum. It holds 18 reactions and 5 genes.
The model file names no subsystems; reactions are grouped by the subsystem or pathway that their identifiers have in BiGG, VMH, KEGG or MetaCyc, so a group may be only a fragment of its pathway.

reaction | equation | compartment | EC | gene rule | PMID
rxn05324_c: Dodecanoyl-[acyl-carrier protein]:malonyl-CoA C-acyltransferase(decarboxylating, oxoacyl- and enoyl-reducing) | NADH + 2 H+ + (2E)-Dodecenoyl-[acp] -> NAD + Dodecanoyl-ACP | cytosol | 1.3.1.9, 2.3.1.86 | 1590_._620_._peg_._1448 | -
rxn05345_c: dodecanoyl-[acyl-carrier-protein]:malonyl-[acyl-carrier-protein] C-acyltransferase (decarboxylating) | Dodecanoyl-ACP + Malonyl-acyl-carrierprotein- -> CO2 + 3-oxotetradecanoyl-acp + ACP | cytosol | 2.3.1.179, 2.3.1.180, 2.3.1.41 | (1590_._620_._peg_._1438 or 1590_._620_._peg_._2123) and 1590_._620_._peg_._1442 | -
rxn05458_c: [Acyl-carrier-protein] acetyltransferase | CoA + H+ + hexadecanoyl-acp <-> Palmitoyl-CoA + ACP | cytosol | - | 1590_._620_._peg_._1440 | -
rxn05465_c: Malonyl-CoA:[acyl-carrier-protein] S-malonyltransferase | H+ + Malonyl-CoA + ACP <-> CoA + Malonyl-acyl-carrierprotein- | cytosol | 2.3.1.39, 2.3.1.85, 2.3.1.86 | 1590_._620_._peg_._1440 | -
rxn05346_c: butyryl-[acyl-carrier protein]:malonyl-[acyl-carrier-protein] C-acyltransferase (decarboxylating) | Butyryl-ACP + Malonyl-acyl-carrierprotein- -> CO2 + 3-Oxohexanoyl-[acp] + ACP | cytosol | 2.3.1.179, 2.3.1.180, 2.3.1.41 | (1590_._620_._peg_._1438 or 1590_._620_._peg_._2123) and 1590_._620_._peg_._1442 | -
rxn05349_c: acetyl-CoA:[acyl-carrier-protein] S-acetyltransferase | Acetyl-CoA + ACP <-> CoA + Acetyl-ACP | cytosol | 2.3.1.179, 2.3.1.180, 2.3.1.38 | (1590_._620_._peg_._1438 or 1590_._620_._peg_._2123) and 1590_._620_._peg_._1442 | -
rxn05347_c: Acyl-[acyl-carrier-protein]:malonyl-[acyl-carrier-protein] C-acyltransferase (decarboxylating) | Malonyl-acyl-carrierprotein- + Acetyl-ACP -> CO2 + Acetoacetyl-ACP + ACP | cytosol | 2.3.1.179, 2.3.1.180, 2.3.1.41 | (1590_._620_._peg_._1438 or 1590_._620_._peg_._2123) and 1590_._620_._peg_._1442 | -
rxn05350_c: hexanoyl-[acyl-carrier protein]:malonyl-[acyl-carrier-protein] C-acyltransferase (decarboxylating) | H+ + Hexanoyl-ACP + Malonyl-acyl-carrierprotein- -> CO2 + 3-oxooctanoyl-acp + ACP | cytosol | 2.3.1.179, 2.3.1.180, 2.3.1.41 | (1590_._620_._peg_._1438 or 1590_._620_._peg_._2123) and 1590_._620_._peg_._1442 | -
rxn05348_c: Decanoyl-[acyl-carrier protein]:malonyl-[acyl-carrier-protein] C-acyltransferase (decarboxylating) | Decanoyl-ACP + Malonyl-acyl-carrierprotein- -> CO2 + 3-oxododecanoyl-acp + ACP | cytosol | 2.3.1.179, 2.3.1.180, 2.3.1.41 | (1590_._620_._peg_._1438 or 1590_._620_._peg_._2123) and 1590_._620_._peg_._1442 | -
rxn05344_c: Tetradecanoyl-[acyl-carrier protein]:malonyl-[acyl-carrier-protein] C-acyltransferase (decarboxylating) | Myristoyl-ACP + Malonyl-acyl-carrierprotein- -> CO2 + 3-oxohexadecanoyl-acp + ACP | cytosol | 2.3.1.179, 2.3.1.180, 2.3.1.41 | (1590_._620_._peg_._1438 or 1590_._620_._peg_._2123) and 1590_._620_._peg_._1442 | -
rxn05343_c: Octanoyl-[acyl-carrier protein]:malonyl-[acyl-carrier-protein] C-acyltransferase (decarboxylating) | Octanoyl-ACP + Malonyl-acyl-carrierprotein- -> CO2 + 3-oxodecanoyl-acp + ACP | cytosol | 2.3.1.179, 2.3.1.180, 2.3.1.41 | (1590_._620_._peg_._1438 or 1590_._620_._peg_._2123) and 1590_._620_._peg_._1442 | -
rxn05327_c: Decanoyl-[acyl-carrier protein]:malonyl-CoA C-acyltransferase(decarboxylating, oxoacyl- and enoyl-reducing) | NADH + 2 H+ + (2E)-Decenoyl-[acp] -> NAD + Decanoyl-ACP | cytosol | 1.3.1.9, 2.3.1.86 | 1590_._620_._peg_._1448 | -
rxn05322_c: Butyryl-[acyl-carrier protein]:malonyl-CoA C-acyltransferase(decarboxylating, oxoacyl- and enoyl-reducing) | NADH + 2 H+ + But-2-enoyl-[acyl-carrier protein] -> NAD + Butyryl-ACP | cytosol | 1.3.1.9, 2.3.1.86 | 1590_._620_._peg_._1448 | -
rxn07579_c: rxn07579 | NADH + H+ + (2E)-Octadecenoyl-[acp] <-> NAD + Stearoyl-[acyl-carrier protein] | cytosol | 1.3.1.-, 1.3.1.9 | 1590_._620_._peg_._1448 | -
rxn05325_c: Octanoyl-[acyl-carrier protein]:malonyl-CoA C-acyltransferase(decarboxylating, oxoacyl- and enoyl-reducing) | NADH + H+ + (2E)-Octenoyl-[acp] -> NAD + Octanoyl-ACP | cytosol | 1.3.1.9, 2.3.1.86 | 1590_._620_._peg_._1448 | -
rxn05328_c: Hexadecanoyl-[acyl-carrier protein]:malonyl-CoA C-acyltransferase(decarboxylating, oxoacyl- and enoyl-reducing) | NADH + H+ + (2E)-Hexadecenoyl-[acp] -> NAD + hexadecanoyl-acp | cytosol | 1.3.1.9, 2.3.1.86 | 1590_._620_._peg_._1448 | -
rxn05323_c: Tetradecanoyl-[acyl-carrier protein]:malonyl-CoA C-acyltransferase(decarboxylating, oxoacyl- and enoyl-reducing) | NADH + 2 H+ + (2E)-Tetradecenoyl-[acp] -> NAD + Myristoyl-ACP | cytosol | 1.3.1.9, 2.3.1.86 | 1590_._620_._peg_._1448 | -
rxn05326_c: Hexanoyl-[acyl-carrier protein]:malonyl-CoA C-acyltransferase(decarboxylating, oxoacyl- and enoyl-reducing) | NADH + H+ + (2E)-Hexenoyl-[acp] -> NAD + Hexanoyl-ACP | cytosol | 1.3.1.9, 2.3.1.86 | 1590_._620_._peg_._1448 | -

Genes: 1590_._620_._peg_._1438, 1590_._620_._peg_._2123, 1590_._620_._peg_._1442, 1590_._620_._peg_._1448, 1590_._620_._peg_._1440